Metabolic pathways - Gordonia terrae (part 7 of 9)
KEGG pathway gta01100
Organism: Gordonia terrae (Prokaryotes > Bacteria > Actinomycetota > Gordonia)
Derived from the reference map by orthology, which does not show that the pathway is active here.

## Further reactions
  D-Glutamate <=> D-Glutamine. D-Glutamine + H2O <=> D-Glutamate + Ammonia (R01579, EC 3.5.1.2). Catalysed by glutaminase: BCM27_06150, BCM27_10105; phosphoribosylformylglycinamidine synthase subunit PurQ / glutaminase: BCM27_04170.
  (3S)-Citramalyl-CoA <=> Itaconyl-CoA. (3S)-Citramalyl-CoA <=> Itaconyl-CoA + H2O (R02491, EC 4.2.1.56). Catalysed by itaconyl-CoA hydratase: BCM27_00330.
  (3S)-Citramalyl-CoA <=> (S)-2-Methylmalate. Succinyl-CoA + (S)-2-Methylmalate <=> Succinate + (3S)-Citramalyl-CoA (R03154, EC 2.8.3.22). Catalysed by itaconate CoA-transferase: BCM27_23940.
  Lanosterol <=> 4,4-Dimethyl-5alpha-cholesta-8,14,24-trien-3beta-ol. Lanosterol + 6 Reduced ferredoxin + 6 H+ + 3 Oxygen <=> 4,4-Dimethyl-5alpha-cholesta-8,14,24-trien-3beta-ol + Formate + 6 Oxidized ferredoxin + 4 H2O (R12323, EC 1.14.15.36). Catalysed by sterol 14alpha-demethylase: BCM27_19805.
  2-Methylpropanoyl-CoA <=> 2-Methylprop-2-enoyl-CoA. 2-Methylpropanoyl-CoA + Acceptor <=> 2-Methylprop-2-enoyl-CoA + Reduced acceptor (R02661, EC 1.3.8.5, 1.3.8.7). Catalysed by acyl-CoA dehydrogenase: BCM27_02665, BCM27_04995, BCM27_06860, BCM27_08805, BCM27_17685, BCM27_17950, BCM27_19025, BCM27_19740, BCM27_23415, BCM27_23825, BCM27_25050; short-chain 2-methylacyl-CoA dehydrogenase: BCM27_07325.
  2-Methylprop-2-enoyl-CoA <=> (S)-3-Hydroxyisobutyryl-CoA. 2-Methylprop-2-enoyl-CoA + H2O <=> (S)-3-Hydroxyisobutyryl-CoA (R04224, EC 4.2.1.17). Catalysed by enoyl-CoA hydratase: BCM27_05005, BCM27_16835, BCM27_21650; 3-hydroxyacyl-CoA dehydrogenase / enoyl-CoA hydratase / 3-hydroxybutyryl-CoA epimerase: BCM27_17615, BCM27_23315.
  (S)-3-Hydroxyisobutyrate <=> (S)-Methylmalonate semialdehyde. (S)-3-Hydroxyisobutyrate + NAD+ <=> (S)-Methylmalonate semialdehyde + NADH + H+ (R05066, EC 1.1.1.31). Catalysed by 3-hydroxyisobutyrate dehydrogenase: BCM27_20115.
  (S)-Methylmalonate semialdehyde <=> Propanoyl-CoA. (S)-Methylmalonate semialdehyde + CoA + NAD+ <=> Propanoyl-CoA + CO2 + NADH + H+ (R00935, EC 1.2.1.27). Catalysed by malonate-semialdehyde dehydrogenase (acetylating) / methylmalonate-semialdehyde dehydrogenase: BCM27_20125.
  (S)-Methylmalonate semialdehyde <=> Methylmalonate. (S)-Methylmalonate semialdehyde + NAD+ + H2O <=> Methylmalonate + NADH + H+ (R03869, EC 1.2.1.3). Catalysed by aldehyde dehydrogenase (NAD+): BCM27_04515, BCM27_04910, BCM27_05300, BCM27_06140, BCM27_08400, BCM27_18915, BCM27_18990, BCM27_19825, BCM27_22020, BCM27_24180.
  2-Methylpropanoyl-CoA <=> [Dihydrolipoyllysine-residue (2-methylpropanoyl)transferase] S-(2-methylpropanoyl)dihydrolipoyllysine. 2-Methylpropanoyl-CoA + Enzyme N6-(dihydrolipoyl)lysine <=> CoA + [Dihydrolipoyllysine-residue (2-methylpropanoyl)transferase] S-(2-methylpropanoyl)dihydrolipoyllysine (R02662, EC 2.3.1.168). Catalysed by 2-oxoisovalerate dehydrogenase E2 component (dihydrolipoyl transacylase): BCM27_24770.
  2-Phenylacetamide <=> Phenylacetic acid. 2-Phenylacetamide + H2O <=> Phenylacetic acid + Ammonia (R02540, EC 3.5.1.4). Catalysed by amidase: BCM27_03525, BCM27_04560, BCM27_23750.
  Phenylacetic acid <=> Phenylacetaldehyde. Phenylacetaldehyde + NAD+ + H2O <=> Phenylacetic acid + NADH + H+ (R02536, EC 1.2.1.39). Catalysed by phenylacetaldehyde dehydrogenase: BCM27_02615, BCM27_09440, BCM27_19715.
  L-Phenylalanine <=> 2-Phenylacetamide. L-Phenylalanine + Oxygen <=> 2-Phenylacetamide + CO2 (R00698, EC 1.11.1.21). Catalysed by catalase-peroxidase: BCM27_13810, BCM27_21430.
  4-Hydroxyphenylacetaldehyde <=> 4-Hydroxyphenylacetate. 4-Hydroxyphenylacetaldehyde + NAD+ + H2O <=> 4-Hydroxyphenylacetate + NADH + H+ (R02695, EC 1.2.1.39). Catalysed by phenylacetaldehyde dehydrogenase: BCM27_02615, BCM27_09440, BCM27_19715.
  Mandelonitrile <=> Prunasin. Prunasin + H2O <=> Mandelonitrile + D-Glucose (R02558, EC 3.2.1.21). Catalysed by beta-glucosidase: BCM27_03650; beta-glucosidase: BCM27_07670.
  Prunasin <=> Amygdalin. Prunasin + D-Glucose <=> Amygdalin + H2O (R02985, EC 3.2.1.21). Catalysed by beta-glucosidase: BCM27_03650; beta-glucosidase: BCM27_07670.
  Quercetin <=> Isoquercitrin. Isoquercitrin + H2O <=> Quercetin + beta-D-Glucose (R13065, EC 3.2.1.21). Catalysed by beta-glucosidase: BCM27_03650; beta-glucosidase: BCM27_07670.
  4-Coumaryl alcohol <=> p-Hydroxyphenyl lignin (R04007, EC 1.11.1.21). Catalysed by catalase-peroxidase: BCM27_13810, BCM27_21430.
  Coniferyl alcohol <=> Guaiacyl lignin (R02596, EC 1.11.1.21). Catalysed by catalase-peroxidase: BCM27_13810, BCM27_21430.
  Sinapyl alcohol <=> Syringyl lignin (R03919, EC 1.11.1.21). Catalysed by catalase-peroxidase: BCM27_13810, BCM27_21430.
  Itaconate <=> Itaconyl-CoA. ATP + Itaconate + CoA <=> ADP + Orthophosphate + Itaconyl-CoA (R02404, EC 6.2.1.5). Catalysed by succinyl-CoA synthetase alpha subunit: BCM27_07260; succinyl-CoA synthetase beta subunit: BCM27_07255.
  Itaconate <=> Itaconyl-CoA. Succinyl-CoA + Itaconate <=> Succinate + Itaconyl-CoA (R02407, EC 2.8.3.-). Catalysed by itaconate CoA-transferase: BCM27_23940.
  2-Deoxy-5-keto-D-gluconic acid 6-phosphate <=> 2-Deoxy-5-keto-D-gluconic acid. 2-Deoxy-5-keto-D-gluconic acid + ATP <=> 2-Deoxy-5-keto-D-gluconic acid 6-phosphate + ADP (R05661, EC 2.7.1.92). Catalysed by 5-dehydro-2-deoxygluconokinase: BCM27_04655.
  D-Fructose 6-phosphate <=> D-Fructose 1,6-bisphosphate. Diphosphate + D-Fructose 6-phosphate <=> Orthophosphate + D-Fructose 1,6-bisphosphate (R00764, EC 2.7.1.90). Catalysed by ATP-dependent phosphofructokinase / diphosphate-dependent phosphofructokinase: BCM27_16705.
  GTP <=> GMP. GTP + H2O <=> GMP + Diphosphate (R00426, EC 3.6.1.9). Catalysed by nucleoside triphosphate diphosphatase: BCM27_08170.
  GTP <=> Guanosine 3'-diphosphate 5'-triphosphate. ATP + GTP <=> AMP + Guanosine 3'-diphosphate 5'-triphosphate (R00429, EC 2.7.6.5). Catalysed by GTP pyrophosphokinase: BCM27_11760.
  Guanosine 3'-diphosphate 5'-triphosphate <=> Guanosine 3',5'-bis(diphosphate). Guanosine 3'-diphosphate 5'-triphosphate + H2O <=> Guanosine 3',5'-bis(diphosphate) + Orthophosphate (R03409, EC 3.6.1.11, 3.6.1.40). Catalysed by exopolyphosphatase / guanosine-5'-triphosphate,3'-diphosphate pyrophosphatase: BCM27_05520, BCM27_08270.
  GDP <=> GTP. GTP + Pyruvate <=> GDP + Phosphoenolpyruvate (R00430, EC 2.7.1.40). Catalysed by pyruvate kinase: BCM27_04690, BCM27_15080, BCM27_16150.
  GTP <=> 3',5'-Cyclic GMP. GTP <=> 3',5'-Cyclic GMP + Diphosphate (R00434, EC 4.6.1.1). Catalysed by adenylate cyclase: BCM27_03020, BCM27_06505, BCM27_13590, BCM27_14740, BCM27_23335.
  Guanosine <=> Guanine. Guanosine + H2O <=> Guanine + D-Ribose (R01677, EC 3.2.2.1). Catalysed by purine nucleosidase: BCM27_12465.
  Guanine <=> GMP. GMP + Diphosphate <=> Guanine + 5-Phospho-alpha-D-ribose 1-diphosphate (R01229, EC 2.4.2.8). Catalysed by hypoxanthine phosphoribosyltransferase: BCM27_20675.
  Xanthosine <=> Xanthine. Xanthosine + H2O <=> Xanthine + D-Ribose (R02143, EC 3.2.2.1). Catalysed by purine nucleosidase: BCM27_12465.
  Xanthine <=> Xanthosine 5'-phosphate. Xanthosine 5'-phosphate + Diphosphate <=> Xanthine + 5-Phospho-alpha-D-ribose 1-diphosphate (R02142, EC 2.4.2.8). Catalysed by hypoxanthine phosphoribosyltransferase: BCM27_20675.
  Xanthosine 5'-phosphate <=> Xanthosine. Xanthosine 5'-phosphate + H2O <=> Xanthosine + Orthophosphate (R02719, EC 3.1.3.5). Catalysed by 5'-nucleotidase: BCM27_02060; 5'/3'-nucleotidase: BCM27_22000.
  Xanthosine <=> Xanthine. Xanthosine + Orthophosphate <=> Xanthine + alpha-D-Ribose 1-phosphate (R02297, EC 2.4.2.1). Catalysed by purine-nucleoside phosphorylase: BCM27_09245.
  dGTP <=> dGMP. dGTP + H2O <=> dGMP + Diphosphate (R01855, EC 3.6.1.-). Catalysed by XTP/dITP diphosphohydrolase: BCM27_10230.
  dGTP <=> Deoxyguanosine. dGTP + H2O <=> Deoxyguanosine + Triphosphate (R01856, EC 3.1.5.1). Catalysed by dGTPase: BCM27_16105.
  Deoxyguanosine <=> dGMP. dGMP + H2O <=> Deoxyguanosine + Orthophosphate (R01968, EC 3.1.3.5). Catalysed by 5'-nucleotidase: BCM27_02060; 5'/3'-nucleotidase: BCM27_22000.
  Deoxyguanosine <=> Guanine. Deoxyguanosine + Orthophosphate <=> Guanine + 2-Deoxy-D-ribose 1-phosphate (R01969, EC 2.4.2.1). Catalysed by purine-nucleoside phosphorylase: BCM27_09245.
  Dihydrofolate <=> Folate. Dihydrofolate + NAD+ <=> Folate + NADH + H+ (R02235, EC 1.5.1.3). Catalysed by dihydrofolate reductase: BCM27_11275.
  Folate <=> Tetrahydrofolate. Tetrahydrofolate + 2 NAD+ <=> Folate + 2 NADH + 2 H+ (R00937, EC 1.5.1.3). Catalysed by dihydrofolate reductase: BCM27_11275.
  Tetrahydrofolate <=> 10-Formyltetrahydrofolate. 10-Formyltetrahydrofolate + H2O <=> Formate + Tetrahydrofolate (R00944, EC 3.5.1.10). Catalysed by formyltetrahydrofolate deformylase: BCM27_03910.
  Folinic acid <=> 5,10-Methenyltetrahydrofolate. ATP + Folinic acid + H+ <=> ADP + Orthophosphate + 5,10-Methenyltetrahydrofolate (R02301, EC 6.3.3.2). Catalysed by 5-formyltetrahydrofolate cyclo-ligase: BCM27_07585.
  Tetrahydrofolate <=> 10-Formyltetrahydrofolate. L-Methionyl-tRNA + 10-Formyltetrahydrofolate <=> Tetrahydrofolate + N-Formylmethionyl-tRNA (R03940, EC 2.1.2.9). Catalysed by methionyl-tRNA formyltransferase: BCM27_12090.
  Tetrahydrofolate <=> 5,10-Methenyltetrahydrofolate. 5'-Phosphoribosylglycinamide + 5,10-Methenyltetrahydrofolate + H2O <=> 5'-Phosphoribosyl-N-formylglycinamide + Tetrahydrofolate (R04326, EC 2.1.2.2). Catalysed by phosphoribosylglycinamide formyltransferase 1: BCM27_07360.
  Folate <=> Tetrahydrofolate. Tetrahydrofolate + 2 NADP+ <=> Folate + 2 NADPH + 2 H+ (R00940, EC 1.5.1.3). Catalysed by dihydrofolate reductase: BCM27_11275.
  Dihydrofolate <=> Folate. Dihydrofolate + NADP+ <=> Folate + NADPH + H+ (R02236, EC 1.5.1.3). Catalysed by dihydrofolate reductase: BCM27_11275.
  L-Methionine <=> Methanethiol. O-Acetyl-L-homoserine + Methanethiol <=> L-Methionine + Acetate (R00651, EC 2.5.1.49). Catalysed by O-acetylhomoserine (thiol)-lyase: BCM27_09115.
  Thiosulfate <=> Sulfite. Thiosulfate + Cyanide ion <=> Sulfite + Thiocyanate (R01931, EC 2.8.1.1). Catalysed by thiosulfate/3-mercaptopyruvate sulfurtransferase: BCM27_09570, BCM27_11710, BCM27_17330, BCM27_20280, BCM27_21560.
  Adenylyl sulfate <=> P1,P4-Bis(5'-adenosyl)tetraphosphate. Adenylyl sulfate + ATP <=> Sulfate + P1,P4-Bis(5'-adenosyl)tetraphosphate (R01618, EC 2.7.7.53). Catalysed by ATP adenylyltransferase: BCM27_11790.
  AMP <=> Adenosine. ATP + Adenosine <=> ADP + AMP (R00185, EC 2.7.1.20). Catalysed by adenosine kinase: BCM27_15685.
  Adenosine <=> Adenine. Adenosine + H2O <=> Adenine + D-Ribose (R01245, EC 3.2.2.1). Catalysed by purine nucleosidase: BCM27_12465.
  Adenosine <=> Adenine. Adenosine + Orthophosphate <=> Adenine + alpha-D-Ribose 1-phosphate (R01561, EC 2.4.2.1). Catalysed by purine-nucleoside phosphorylase: BCM27_09245; purine-nucleoside/S-methyl-5'-thioadenosine phosphorylase / adenosine deaminase: BCM27_15430.
  AMP <=> Adenine. AMP + Diphosphate <=> Adenine + 5-Phospho-alpha-D-ribose 1-diphosphate (R00190, EC 2.4.2.7). Catalysed by adenine phosphoribosyltransferase: BCM27_11885.
  P1,P4-Bis(5'-adenosyl)tetraphosphate <=> ADP. ADP + ATP <=> Orthophosphate + P1,P4-Bis(5'-adenosyl)tetraphosphate (R00126, EC 2.7.7.53). Catalysed by ATP adenylyltransferase: BCM27_11790.
  ATP <=> AMP. ATP + H2O <=> AMP + Diphosphate (R00087, EC 3.6.1.9). Catalysed by nucleoside triphosphate diphosphatase: BCM27_08170.
  ATP <=> 3',5'-Cyclic AMP. ATP <=> 3',5'-Cyclic AMP + Diphosphate (R00089, EC 4.6.1.1). Catalysed by adenylate cyclase: BCM27_03020, BCM27_06505, BCM27_13590, BCM27_14740, BCM27_23335.
  3',5'-Cyclic AMP <=> AMP. 3',5'-Cyclic AMP + H2O <=> AMP (R00191, EC 3.1.4.53). Catalysed by 3',5'-cyclic-AMP phosphodiesterase: BCM27_23590.
  dATP <=> dADP. dATP + Pyruvate <=> dADP + Phosphoenolpyruvate (R01138, EC 2.7.1.40). Catalysed by pyruvate kinase: BCM27_04690, BCM27_15080, BCM27_16150.
  dADP <=> dAMP. ATP + dAMP <=> ADP + dADP (R01547, EC 2.7.4.3). Catalysed by adenylate kinase: BCM27_18750.
  dAMP <=> Deoxyadenosine. dAMP + H2O <=> Deoxyadenosine + Orthophosphate (R02088, EC 3.1.3.5). Catalysed by 5'-nucleotidase: BCM27_02060; 5'/3'-nucleotidase: BCM27_22000.
  Deoxyadenosine <=> Deoxyinosine. Deoxyadenosine + H2O <=> Deoxyinosine + Ammonia (R02556, EC 3.5.4.4). Catalysed by adenosine deaminase: BCM27_09210.
  Deoxyadenosine <=> Adenine. Deoxyadenosine + Orthophosphate <=> Adenine + 2-Deoxy-D-ribose 1-phosphate (R02557, EC 2.4.2.1). Catalysed by purine-nucleoside phosphorylase: BCM27_09245.
  Dimethyl sulfone <=> Methanesulfonic acid. Dimethyl sulfone + 2 Reduced FMN + 2 Oxygen <=> Methanesulfonic acid + Formaldehyde + 2 FMN + 2 H2O (R10203, EC 1.14.14.35). Catalysed by dimethylsulfone monooxygenase: BCM27_08305.
  Methanesulfonic acid <=> Sulfite. Methanesulfonic acid + Reduced FMN + Oxygen <=> FMN + Sulfite + H2O + Formaldehyde (R10206, EC 1.14.14.34, 1.14.14.5). Catalysed by FMN reductase: BCM27_04935, BCM27_19350, BCM27_21520; alkanesulfonate monooxygenase: BCM27_08300, BCM27_17455, BCM27_21195, BCM27_21200.
  Cob(I)yrinate a,c diamide <=> Adenosyl cobyrinate a,c diamide. Cob(I)yrinate a,c diamide + ATP <=> Adenosyl cobyrinate a,c diamide + Triphosphate (R05220, EC 2.5.1.17). Catalysed by cob(I)alamin adenosyltransferase: BCM27_10040; cob(I)alamin adenosyltransferase: BCM27_11065.
  1-(5'-Phosphoribosyl)-5-amino-4-imidazolecarboxamide <=> 5-Amino-4-imidazolecarboxyamide. 1-(5'-Phosphoribosyl)-5-amino-4-imidazolecarboxamide + Diphosphate <=> 5-Amino-4-imidazolecarboxyamide + 5-Phospho-alpha-D-ribose 1-diphosphate (R04378, EC 2.4.2.7). Catalysed by adenine phosphoribosyltransferase: BCM27_11885.
  Inosine <=> Hypoxanthine. Inosine + H2O <=> Hypoxanthine + D-Ribose (R01770, EC 3.2.2.1). Catalysed by purine nucleosidase: BCM27_12465.
  Hypoxanthine <=> Deoxyinosine. Deoxyinosine + Orthophosphate <=> Hypoxanthine + 2-Deoxy-D-ribose 1-phosphate (R02748, EC 2.4.2.1). Catalysed by purine-nucleoside phosphorylase: BCM27_09245.
  IMP <=> Hypoxanthine. IMP + Diphosphate <=> Hypoxanthine + 5-Phospho-alpha-D-ribose 1-diphosphate (R01132, EC 2.4.2.8). Catalysed by hypoxanthine phosphoribosyltransferase: BCM27_20675.
  IMP <=> GMP. IMP + Ammonia + NADP+ <=> GMP + NADPH + H+ (R01134, EC 1.7.1.7). Catalysed by GMP reductase: BCM27_14005.
  Dimethylallyl diphosphate <=> tRNA containing 6-isopentenyladenosine. Dimethylallyl diphosphate + tRNA adenine <=> Diphosphate + tRNA containing 6-isopentenyladenosine (R01122, EC 2.5.1.75). Catalysed by tRNA dimethylallyltransferase: BCM27_11415.
  3-Methyl-2-oxobutanoic acid <=> L-Valine. L-Valine + Pyruvate <=> 3-Methyl-2-oxobutanoic acid + L-Alanine (R01215, EC 2.6.1.66). Catalysed by alanine-synthesizing transaminase: BCM27_22450.
  3-Methyl-2-oxobutanoic acid <=> L-Valine. L-Valine + H2O + NAD+ <=> 3-Methyl-2-oxobutanoic acid + Ammonia + NADH + H+ (R01434, EC 1.4.1.23). Catalysed by valine dehydrogenase (NAD+): BCM27_24780.
  3-Methyl-2-oxobutanoic acid <=> [Dihydrolipoyllysine-residue (2-methylpropanoyl)transferase] S-(2-methylpropanoyl)dihydrolipoyllysine. 3-Methyl-2-oxobutanoic acid + Enzyme N6-(lipoyl)lysine <=> [Dihydrolipoyllysine-residue (2-methylpropanoyl)transferase] S-(2-methylpropanoyl)dihydrolipoyllysine + CO2 (R01701, EC 1.2.4.4). Catalysed by 2-oxoisovalerate dehydrogenase E1 component subunit alpha: BCM27_24760; 2-oxoisovalerate dehydrogenase E1 component subunit beta: BCM27_24765.
  2-Oxobutanoate <=> 2-(alpha-Hydroxypropyl)thiamine diphosphate. 2-Oxobutanoate + Thiamin diphosphate <=> 2-(alpha-Hydroxypropyl)thiamine diphosphate + CO2 (R10996, EC 1.2.4.4). Catalysed by 2-oxoisovalerate dehydrogenase E1 component subunit alpha: BCM27_24760; 2-oxoisovalerate dehydrogenase E1 component subunit beta: BCM27_24765.
  2-(alpha-Hydroxypropyl)thiamine diphosphate <=> Enzyme N6-(S-propyldihydrolipoyl)lysine. 2-(alpha-Hydroxypropyl)thiamine diphosphate + Enzyme N6-(lipoyl)lysine <=> Enzyme N6-(S-propyldihydrolipoyl)lysine + Thiamin diphosphate (R10997, EC 1.2.4.4). Catalysed by 2-oxoisovalerate dehydrogenase E1 component subunit alpha: BCM27_24760; 2-oxoisovalerate dehydrogenase E1 component subunit beta: BCM27_24765.
  (S)-3-Methyl-2-oxopentanoic acid <=> [Dihydrolipoyllysine-residue (2-methylpropanoyl)transferase] S-(2-methylbutanoyl)dihydrolipoyllysine. (S)-3-Methyl-2-oxopentanoic acid + Enzyme N6-(lipoyl)lysine <=> [Dihydrolipoyllysine-residue (2-methylpropanoyl)transferase] S-(2-methylbutanoyl)dihydrolipoyllysine + CO2 (R04225, EC 1.2.4.4). Catalysed by 2-oxoisovalerate dehydrogenase E1 component subunit alpha: BCM27_24760; 2-oxoisovalerate dehydrogenase E1 component subunit beta: BCM27_24765.
  (S)-2-Methylbutanoyl-CoA <=> [Dihydrolipoyllysine-residue (2-methylpropanoyl)transferase] S-(2-methylbutanoyl)dihydrolipoyllysine. (S)-2-Methylbutanoyl-CoA + Enzyme N6-(dihydrolipoyl)lysine <=> CoA + [Dihydrolipoyllysine-residue (2-methylpropanoyl)transferase] S-(2-methylbutanoyl)dihydrolipoyllysine (R03174, EC 2.3.1.168). Catalysed by 2-oxoisovalerate dehydrogenase E2 component (dihydrolipoyl transacylase): BCM27_24770.
  D-Fructose <=> D-Fructose 6-phosphate. ATP + D-Fructose <=> ADP + D-Fructose 6-phosphate (R00760, EC 2.7.1.4). Catalysed by fructokinase: BCM27_06985.
  D-Fructose 1-phosphate <=> Glycerone phosphate. D-Fructose 1-phosphate <=> Glycerone phosphate + D-Glyceraldehyde (R02568, EC 4.1.2.13). Catalysed by fructose-bisphosphate aldolase, class II: BCM27_20965.
  D-Fructose 1-phosphate <=> D-Fructose 1,6-bisphosphate. ATP + D-Fructose 1-phosphate <=> ADP + D-Fructose 1,6-bisphosphate (R13203, EC 2.7.1.56). Catalysed by 1-phosphofructokinase: BCM27_11440.
  D-Fructose <=> D-Fructose 1-phosphate. Protein N(pi)-phospho-L-histidine + D-Fructose <=> Protein histidine + D-Fructose 1-phosphate (R03232, EC 2.7.1.202). Catalysed by fructose PTS system EIIBC or EIIC component: BCM27_11435.
  beta-D-Glucose <=> beta-D-Glucose 6-phosphate. ATP + beta-D-Glucose <=> ADP + beta-D-Glucose 6-phosphate (R01600, EC 2.7.1.2). Catalysed by glucokinase: BCM27_15570.
  beta-D-Glucose <=> beta-D-Glucose 6-phosphate. Polyphosphate + beta-D-Glucose <=> Polyphosphate + beta-D-Glucose 6-phosphate (R02187, EC 2.7.1.63). Catalysed by polyphosphate glucokinase: BCM27_11570.
  CTP <=> CMP. CTP + H2O <=> CMP + Diphosphate (R00515, EC 3.6.1.9, 3.6.1.-). Catalysed by nucleoside triphosphate diphosphatase: BCM27_08170; nucleoside triphosphate pyrophosphatase: BCM27_09585.
  CMP <=> Cytidine. CMP + H2O <=> Cytidine + Orthophosphate (R00511, EC 3.1.3.5). Catalysed by 5'-nucleotidase: BCM27_02060; 5'/3'-nucleotidase: BCM27_22000.
  Cytidine <=> Uridine. Cytidine + H2O <=> Uridine + Ammonia (R01878, EC 3.5.4.5). Catalysed by cytidine deaminase: BCM27_09200.
  Uracil <=> Cytosine. Cytosine + H2O <=> Uracil + Ammonia (R00974, EC 3.5.4.1). Catalysed by cytosine/creatinine deaminase: BCM27_21480; cytosine/creatinine deaminase: BCM27_17320.
  CDP <=> CMP. ATP + CMP <=> ADP + CDP (R00512, EC 2.7.4.25). Catalysed by CMP/dCMP kinase: BCM27_14280.
  dCTP <=> dUTP. dCTP + H2O <=> dUTP + Ammonia (R02325, EC 3.5.4.13). Catalysed by dCTP deaminase: BCM27_22490.
  dUDP <=> dUMP. ATP + dUMP <=> ADP + dUDP (R02098, EC 2.7.4.9). Catalysed by dTMP kinase: BCM27_18510.
  Cadaverine <=> 5-Aminopentanal. Cadaverine + H2O + Oxygen <=> 5-Aminopentanal + Ammonia + Hydrogen peroxide (R06740, EC 1.4.3.21). Catalysed by primary-amine oxidase: BCM27_04725, BCM27_04955.
  L-Serine <=> Dehydroalanine. L-Serine <=> Dehydroalanine + H2O (R00590, EC 4.3.1.17). Catalysed by L-serine dehydratase: BCM27_01060.
  L-Serine <=> L-Cysteine. L-Serine + Hydrogen sulfide <=> L-Cysteine + H2O (R00891, EC 4.2.1.22). Catalysed by cystathionine beta-synthase: BCM27_08530.
  L-Serine <=> 5,10-Methylenetetrahydromethanopterin. L-Serine + 5,6,7,8-Tetrahydromethanopterin <=> 5,10-Methylenetetrahydromethanopterin + Glycine + H2O (R09099, EC 2.1.2.1). Catalysed by glycine hydroxymethyltransferase: BCM27_01055, BCM27_08670, BCM27_09980.
  Chitobiose <=> N-Acetyl-D-glucosamine. Chitobiose + H2O <=> 2 N-Acetyl-D-glucosamine (R00022, EC 3.2.1.52). Catalysed by beta-N-acetylhexosaminidase: BCM27_22970.
  Uroporphyrinogen I <=> Coproporphyrinogen I. Uroporphyrinogen I <=> Coproporphyrinogen I + 4 CO2 (R04972, EC 4.1.1.37). Catalysed by uroporphyrinogen decarboxylase: BCM27_11665.
  Protoporphyrin <=> Magnesium protoporphyrin. ATP + Protoporphyrin + Magnesium cation + H2O <=> ADP + Orthophosphate + Magnesium protoporphyrin + 2 H+ (R03877, EC 6.6.1.1). Catalysed by magnesium chelatase subunit D: BCM27_11060; magnesium chelatase subunit I: BCM27_07415.
  Heme <=> Heme O. Heme + H2O + trans,trans-Farnesyl diphosphate <=> Heme O + Diphosphate (R07411, EC 2.5.1.141). Catalysed by heme o synthase: BCM27_12230.
  Heme O <=> Heme A. Heme O + H2O + 2 Acceptor <=> Heme A + 2 Reduced acceptor (R07412, EC 1.17.99.9). Catalysed by heme a synthase: BCM27_12245.
  Heme <=> Biliverdin. Heme + 6 Reduced ferredoxin + 3 Oxygen + 6 H+ <=> Biliverdin + Fe2+ + CO + 6 Oxidized ferredoxin + 3 H2O (R11579, EC 1.14.15.20). Catalysed by heme oxygenase (biliverdin-producing, ferredoxin): BCM27_15780.
  Hydroxyproline <=> L-1-Pyrroline-3-hydroxy-5-carboxylate. Hydroxyproline + NAD+ <=> L-1-Pyrroline-3-hydroxy-5-carboxylate + NADH + H+ (R03291, EC 1.5.1.2). Catalysed by pyrroline-5-carboxylate reductase: BCM27_05540.
  Hydroxyproline <=> L-1-Pyrroline-3-hydroxy-5-carboxylate. Hydroxyproline + NADP+ <=> L-1-Pyrroline-3-hydroxy-5-carboxylate + NADPH + H+ (R03293, EC 1.5.1.2). Catalysed by pyrroline-5-carboxylate reductase: BCM27_05540.
  alpha-D-Ribose 1-phosphate <=> D-Ribose 5-phosphate (R01057, EC 5.4.2.2). Catalysed by phosphoglucomutase: BCM27_17815.
  UMP <=> UTP. UTP + H2O <=> UMP + Diphosphate (R00662, EC 3.6.1.9, 3.6.1.-). Catalysed by nucleoside triphosphate diphosphatase: BCM27_08170; nucleoside triphosphate pyrophosphatase: BCM27_09585.
  UMP <=> Uridine. UMP + H2O <=> Uridine + Orthophosphate (R00963, EC 3.1.3.5). Catalysed by 5'-nucleotidase: BCM27_02060; 5'/3'-nucleotidase: BCM27_22000.
  UMP <=> Uracil. UMP + Diphosphate <=> Uracil + 5-Phospho-alpha-D-ribose 1-diphosphate (R00966, EC 2.4.2.9). Catalysed by uracil phosphoribosyltransferase: BCM27_09230, BCM27_13825; pyrimidine operon attenuation protein / uracil phosphoribosyltransferase: BCM27_12025.
  Thiamin diphosphate <=> Thiamin monophosphate. Thiamin diphosphate + H2O <=> Thiamin monophosphate + Orthophosphate (R00615, EC 3.6.1.-). Catalysed by ribosome biogenesis GTPase / thiamine phosphate phosphatase: BCM27_13425, BCM27_18440.
  Thiamin diphosphate <=> Thiamin triphosphate. Thiamin diphosphate + ADP <=> Thiamin triphosphate + AMP (R11319, EC 2.7.4.3). Catalysed by adenylate kinase: BCM27_18750.
  Inositol 1-phosphate <=> myo-Inositol. Inositol 1-phosphate + H2O <=> myo-Inositol + Orthophosphate (R01185, EC 3.1.3.25). Catalysed by myo-inositol-1(or 4)-monophosphatase: BCM27_11575.
  1-Phosphatidyl-D-myo-inositol <=> Phosphatidyl-myo-inositol monomannoside. GDP-D-mannose + 1-Phosphatidyl-D-myo-inositol <=> GDP + Phosphatidyl-myo-inositol monomannoside (R12038, EC 2.4.1.345). Catalysed by phosphatidyl-myo-inositol alpha-mannosyltransferase: BCM27_11805.
  Triacylated phosphatidyl-myo-inositol monomannoside <=> Triacylated phosphatidyl-myo-inositol dimannoside. GDP-D-mannose + Triacylated phosphatidyl-myo-inositol monomannoside <=> GDP + Triacylated phosphatidyl-myo-inositol dimannoside (R12041, EC 2.4.1.346). Catalysed by phosphatidyl-myo-inositol dimannoside synthase: BCM27_15600.
  Triacylated phosphatidyl-myo-inositol dimannoside <=> Triacylated phosphatidyl-myo-inositol trimannoside. GDP-D-mannose + Triacylated phosphatidyl-myo-inositol dimannoside <=> GDP + Triacylated phosphatidyl-myo-inositol trimannoside (R11994, EC 2.4.1.-). Catalysed by alpha-1,6-mannosyltransferase: BCM27_10245.
  Phosphatidyl-myo-inositol monomannoside <=> Phosphatidyl-myo-inositol dimannoside. GDP-D-mannose + Phosphatidyl-myo-inositol monomannoside <=> GDP + Phosphatidyl-myo-inositol dimannoside (R12040, EC 2.4.1.346). Catalysed by phosphatidyl-myo-inositol dimannoside synthase: BCM27_15600.
  Menaquinone <=> Menaquinol. Menaquinone + H+ + NADH <=> Menaquinol + NAD+ (R02964, EC 1.6.5.2). Catalysed by NAD(P)H dehydrogenase (quinone): BCM27_00275; NAD(P)H dehydrogenase (quinone): BCM27_16070.
  2-Polyprenyl-6-methoxy-1,4-benzoquinone <=> 2-Polyprenyl-3-methyl-6-methoxy-1,4-benzoquinone. 2-Polyprenyl-6-methoxy-1,4-benzoquinone + S-Adenosyl-L-methionine <=> 2-Polyprenyl-3-methyl-6-methoxy-1,4-benzoquinone + S-Adenosyl-L-homocysteine (R08774). Catalysed by demethylmenaquinone methyltransferase / 2-methoxy-6-polyprenyl-1,4-benzoquinol methylase: BCM27_05865.
  Links Ubiquinol and Ubiquinone. 2 Ubiquinol + Oxygen + 4 H+ <=> 2 Ubiquinone + 2 H2O + 4 H+ (R11325, EC 7.1.1.7). Catalysed by cytochrome bd ubiquinol oxidase subunit I: BCM27_05280; cytochrome bd ubiquinol oxidase subunit II: BCM27_05285.
  meso-2,6-Diaminoheptanedioate <=> UDP-N-acetylmuramoyl-L-alanyl-gamma-D-glutamyl-meso-2,6-diaminopimelate. ATP + UDP-N-acetylmuramoyl-L-alanyl-D-glutamate + meso-2,6-Diaminoheptanedioate <=> ADP + Orthophosphate + UDP-N-acetylmuramoyl-L-alanyl-gamma-D-glutamyl-meso-2,6-diaminopimelate (R02788, EC 6.3.2.13). Catalysed by UDP-N-acetylmuramoyl-L-alanyl-D-glutamate--2,6-diaminopimelate ligase: BCM27_15475.
  UDP-N-acetylmuramoyl-L-alanyl-gamma-D-glutamyl-meso-2,6-diaminopimelate <=> UDP-N-acetylmuramoyl-L-alanyl-D-glutamyl-6-carboxy-L-lysyl-D-alanyl-D-alanine. ATP + UDP-N-acetylmuramoyl-L-alanyl-gamma-D-glutamyl-meso-2,6-diaminopimelate + D-Alanyl-D-alanine <=> ADP + Orthophosphate + UDP-N-acetylmuramoyl-L-alanyl-D-glutamyl-6-carboxy-L-lysyl-D-alanyl-D-alanine (R04617, EC 6.3.2.10). Catalysed by UDP-N-acetylmuramoyl-tripeptide--D-alanyl-D-alanine ligase: BCM27_02195.
  UDP-N-acetylmuramoyl-L-alanyl-D-glutamyl-6-carboxy-L-lysyl-D-alanyl-D-alanine <=> Undecaprenyl-diphospho-N-acetylmuramoyl-L-alanyl-D-glutamyl-meso-2,6-diaminopimeloyl-D-alanyl-D-alanine. UDP-N-acetylmuramoyl-L-alanyl-D-glutamyl-6-carboxy-L-lysyl-D-alanyl-D-alanine + di-trans,poly-cis-Undecaprenyl phosphate <=> UMP + Undecaprenyl-diphospho-N-acetylmuramoyl-L-alanyl-D-glutamyl-meso-2,6-diaminopimeloyl-D-alanyl-D-alanine (R05630, EC 2.7.8.13). Catalysed by phospho-N-acetylmuramoyl-pentapeptide-transferase: BCM27_15465.
  Undecaprenyl-diphospho-N-acetylmuramoyl-L-alanyl-D-glutamyl-meso-2,6-diaminopimeloyl-D-alanyl-D-alanine <=> Undecaprenyl-diphospho-N-acetylmuramoyl-(N-acetylglucosamine)-L-alanyl-D-glutamyl-meso-2,6-diaminopimeloyl-D-alanyl-D-alanine. Undecaprenyl-diphospho-N-acetylmuramoyl-L-alanyl-D-glutamyl-meso-2,6-diaminopimeloyl-D-alanyl-D-alanine + UDP-N-acetyl-alpha-D-glucosamine <=> Undecaprenyl-diphospho-N-acetylmuramoyl-(N-acetylglucosamine)-L-alanyl-D-glutamyl-meso-2,6-diaminopimeloyl-D-alanyl-D-alanine + UDP (R05032, EC 2.4.1.227). Catalysed by UDP-N-acetylglucosamine--N-acetylmuramyl-(pentapeptide) pyrophosphoryl-undecaprenol N-acetylglucosamine transferase: BCM27_15450.
  UDP-glucose <=> D-Glucose 1-phosphate. UDP-glucose + H2O <=> UMP + D-Glucose 1-phosphate (R00287, EC 3.6.1.9). Catalysed by nucleoside triphosphate diphosphatase: BCM27_08170.
  Sucrose <=> D-Glucose + D-Fructose. Sucrose + H2O <=> D-Fructose + D-Glucose (R00801, EC 3.2.1.20). Catalysed by alpha-glucosidase: BCM27_10505.
  alpha,alpha-Trehalose <=> D-Glucose. alpha,alpha-Trehalose + H2O <=> 2 D-Glucose (R00010, EC 3.2.1.28). Catalysed by alpha,alpha-trehalase: BCM27_16245.
  alpha,alpha-Trehalose <=> D-Glucose. alpha,alpha-Trehalose + Orthophosphate <=> D-Glucose + beta-D-Glucose 1-phosphate (R02727, EC 2.4.1.64). Catalysed by alpha,alpha-trehalose phosphorylase: BCM27_07840.
  UDP-glucose <=> alpha,alpha'-Trehalose 6-phosphate. UDP-glucose + alpha-D-Glucose 6-phosphate <=> UDP + alpha,alpha'-Trehalose 6-phosphate (R02737, EC 2.4.1.15). Catalysed by trehalose 6-phosphate synthase: BCM27_03965.
  alpha,alpha'-Trehalose 6-phosphate <=> alpha,alpha-Trehalose. alpha,alpha'-Trehalose 6-phosphate + H2O <=> alpha,alpha-Trehalose + Orthophosphate (R02778, EC 3.1.3.12). Catalysed by trehalose 6-phosphate phosphatase: BCM27_03960.
  Cellobiose <=> D-Glucose. Cellobiose + H2O <=> 2 D-Glucose (R00306, EC 3.2.1.21). Catalysed by beta-glucosidase: BCM27_03650; beta-glucosidase: BCM27_07670.
  Cellodextrin <=> Cellobiose. Cellodextrin + (n-2) H2O <=> (n-2) D-Glucose + Cellobiose (R02887, EC 3.2.1.21). Catalysed by beta-glucosidase: BCM27_03650; beta-glucosidase: BCM27_07670.
  beta-D-Glucoside <=> D-Glucose. beta-D-Glucoside + H2O <=> D-Glucose + ROH (R03527, EC 3.2.1.21). Catalysed by beta-glucosidase: BCM27_03650; beta-glucosidase: BCM27_07670.
  D-Glucuronolactone <=> D-Glucarate. D-Glucuronolactone + NAD+ + 2 H2O <=> D-Glucarate + NADH + H+ (R02957, EC 1.2.1.3). Catalysed by aldehyde dehydrogenase (NAD+): BCM27_04515, BCM27_04910, BCM27_05300, BCM27_06140, BCM27_08400, BCM27_18915, BCM27_18990, BCM27_19825, BCM27_22020, BCM27_24180.
  D-Glucarate <=> 5-Dehydro-4-deoxy-D-glucarate. D-Glucarate <=> 5-Dehydro-4-deoxy-D-glucarate + H2O (R02752, EC 4.2.1.40). Catalysed by glucarate dehydratase: gudD (BCM27_14895), BCM27_14945.
  5-Dehydro-4-deoxy-D-glucarate <=> 2,5-Dioxopentanoate. 5-Dehydro-4-deoxy-D-glucarate <=> 2,5-Dioxopentanoate + H2O + CO2 (R02279, EC 4.2.1.41). Catalysed by 5-dehydro-4-deoxyglucarate dehydratase: BCM27_14950.
  D-Glucarate <=> 2-Dehydro-3-deoxy-D-glucarate. D-Glucarate <=> 2-Dehydro-3-deoxy-D-glucarate + H2O (R08056, EC 4.2.1.40). Catalysed by glucarate dehydratase: gudD, BCM27_14945.
